Galactose metabolism in Saccharomyces cerevisiae S288C
Subsystem of The Consensus Genome-Scale Metabolic Model of Yeast (hongzhonglu/digital_cell_course), a genome-scale metabolic model of Saccharomyces cerevisiae S288C. It holds 5 reactions and 2 genes.

1. UTP-glucose-1-phosphate uridylyltransferase, EC 2.7.7.9
   D-glucose 1-phosphate + H+ + UTP <-> diphosphate + UDP-D-glucose  (cytoplasm)
   Genes: YHL012W or UGP1
   Evidence: PMID 7588797
   Note: MetaNetX ID curated (PR #220)

2. ATP:D-tagatose 6-phosphotransferase, EC 2.7.1.101
   ATP + D-tagatose -> ADP + H+ + D-tagatofuranose 6-phosphate  (cytoplasm)
   Note: added after the Biolog update (PR #149); seed:rxn02094;D-tagatose_C Source

3. D-tagatose 6-phosphate 4-epimerase
   D-tagatofuranose 6-phosphate <-> D-fructose 6-phosphate  (cytoplasm)
   Note: added after the Biolog update (PR #149); D-tagatose_C Source

4. a-galactosidase (stachyose), EC 3.2.1.22
   H2O + stachyose -> D-galactose + raffinose  (cytoplasm)
   Note: metabolites observed in metabolomics data (PR #156)

5. stachyose synthase, EC 2.4.1.-
   sucrose + stachyose -> 2 raffinose  (cytoplasm)
   Note: metabolites observed in metabolomics data (PR #156)